Exchange/demand reaction in Sarcina nov ERR171264
Subsystem of AGORA2 Sarcina nov ERR171264, a genome-scale metabolic model of Sarcina nov ERR171264, version 2.01. It holds 145 reactions and 120 genes.

1. Demand for ATP, Cytosolic (DM_atp_c_)
   ATP + H2O -> ADP + H+ + phosphate  (cytosol)

2. DNA replication (dreplication)
   -> DNA replication  (cytosol)
   Genes: unknown gene and ERR171264.contigs.RAST.CDS.2641 and ERR171264.contigs.RAST.CDS.3817 and unknown gene and ERR171264.contigs.RAST.CDS.357 and ERR171264.contigs.RAST.CDS.1192 and ERR171264.contigs.RAST.CDS.3845 and ERR171264.contigs.RAST.CDS.352 and (ERR171264.contigs.RAST.CDS.3981 or ERR171264.contigs.RAST.CDS.1301 or ERR171264.contigs.RAST.CDS.3954 or ERR171264.contigs.RAST.CDS.2545 or ERR171264.contigs.RAST.CDS.378) and (ERR171264.contigs.RAST.CDS.1329 or ERR171264.contigs.RAST.CDS.2384 or ERR171264.contigs.RAST.CDS.1331 or ERR171264.contigs.RAST.CDS.1333) and (ERR171264.contigs.RAST.CDS.2932 or ERR171264.contigs.RAST.CDS.1988 or ERR171264.contigs.RAST.CDS.3959) and ERR171264.contigs.RAST.CDS.2640 and ERR171264.contigs.RAST.CDS.511 and unknown gene and ERR171264.contigs.RAST.CDS.1804 and ERR171264.contigs.RAST.CDS.353 and ERR171264.contigs.RAST.CDS.3859 and ERR171264.contigs.RAST.CDS.4228 and ERR171264.contigs.RAST.CDS.2464 and ERR171264.contigs.RAST.CDS.358 and ERR171264.contigs.RAST.CDS.4322 and ERR171264.contigs.RAST.CDS.512 and ERR171264.contigs.RAST.CDS.4227

3. Protein biosynthesis (pbiosynthesis)
   -> Protein biosynthesis  (cytosol)
   Genes: ERR171264.contigs.RAST.CDS.3531 and ERR171264.contigs.RAST.CDS.62 and ERR171264.contigs.RAST.CDS.3827 and ERR171264.contigs.RAST.CDS.66 and (ERR171264.contigs.RAST.CDS.2330 or ERR171264.contigs.RAST.CDS.3432) and ERR171264.contigs.RAST.CDS.3509 and ERR171264.contigs.RAST.CDS.3517 and ERR171264.contigs.RAST.CDS.56 and ERR171264.contigs.RAST.CDS.3840 and ERR171264.contigs.RAST.CDS.359 and ERR171264.contigs.RAST.CDS.800 and ERR171264.contigs.RAST.CDS.560 and ERR171264.contigs.RAST.CDS.3519 and (ERR171264.contigs.RAST.CDS.1101 or ERR171264.contigs.RAST.CDS.3617) and ERR171264.contigs.RAST.CDS.3526 and ERR171264.contigs.RAST.CDS.3518 and ERR171264.contigs.RAST.CDS.3540 and ERR171264.contigs.RAST.CDS.382 and ERR171264.contigs.RAST.CDS.1854 and ERR171264.contigs.RAST.CDS.1667 and ERR171264.contigs.RAST.CDS.3534 and unknown gene and ERR171264.contigs.RAST.CDS.4097 and ERR171264.contigs.RAST.CDS.2753 and ERR171264.contigs.RAST.CDS.377 and ERR171264.contigs.RAST.CDS.3527 and ERR171264.contigs.RAST.CDS.3529 and unknown gene and (ERR171264.contigs.RAST.CDS.3619 or ERR171264.contigs.RAST.CDS.515) and ERR171264.contigs.RAST.CDS.3861 and ERR171264.contigs.RAST.CDS.3776 and ERR171264.contigs.RAST.CDS.1844 and ERR171264.contigs.RAST.CDS.65 and ERR171264.contigs.RAST.CDS.3819 and ERR171264.contigs.RAST.CDS.3535 and ERR171264.contigs.RAST.CDS.2585 and (ERR171264.contigs.RAST.CDS.1080 or ERR171264.contigs.RAST.CDS.3516) and (ERR171264.contigs.RAST.CDS.3618 or ERR171264.contigs.RAST.CDS.514) and ERR171264.contigs.RAST.CDS.3545 and ERR171264.contigs.RAST.CDS.3544 and ERR171264.contigs.RAST.CDS.2579 and ERR171264.contigs.RAST.CDS.3697 and unknown gene and ERR171264.contigs.RAST.CDS.3528 and ERR171264.contigs.RAST.CDS.3849 and ERR171264.contigs.RAST.CDS.1820 and ERR171264.contigs.RAST.CDS.60 and ERR171264.contigs.RAST.CDS.1173 and ERR171264.contigs.RAST.CDS.3536 and ERR171264.contigs.RAST.CDS.3542 and ERR171264.contigs.RAST.CDS.4323 and ERR171264.contigs.RAST.CDS.140 and (ERR171264.contigs.RAST.CDS.2736 or ERR171264.contigs.RAST.CDS.2972) and ERR171264.contigs.RAST.CDS.3538 and ERR171264.contigs.RAST.CDS.3543 and ERR171264.contigs.RAST.CDS.3533 and ERR171264.contigs.RAST.CDS.4095 and (ERR171264.contigs.RAST.CDS.516 or ERR171264.contigs.RAST.CDS.3620) and ERR171264.contigs.RAST.CDS.379 and ERR171264.contigs.RAST.CDS.3532 and (ERR171264.contigs.RAST.CDS.700 or ERR171264.contigs.RAST.CDS.1102) and ERR171264.contigs.RAST.CDS.2586 and ERR171264.contigs.RAST.CDS.277 and ERR171264.contigs.RAST.CDS.3853 and ERR171264.contigs.RAST.CDS.3539 and ERR171264.contigs.RAST.CDS.3514 and ERR171264.contigs.RAST.CDS.3701 and ERR171264.contigs.RAST.CDS.3541 and ERR171264.contigs.RAST.CDS.3508 and ERR171264.contigs.RAST.CDS.3881 and ERR171264.contigs.RAST.CDS.2580 and ERR171264.contigs.RAST.CDS.3530 and ERR171264.contigs.RAST.CDS.3525 and ERR171264.contigs.RAST.CDS.61 and ERR171264.contigs.RAST.CDS.3537 and ERR171264.contigs.RAST.CDS.133 and ERR171264.contigs.RAST.CDS.2918

4. RNA transcription (rtranscription)
   -> RNA transcription  (cytosol)
   Genes: unknown gene and ERR171264.contigs.RAST.CDS.360 and ERR171264.contigs.RAST.CDS.64 and ERR171264.contigs.RAST.CDS.3843 and ERR171264.contigs.RAST.CDS.3852 and ERR171264.contigs.RAST.CDS.2953 and ERR171264.contigs.RAST.CDS.3873 and unknown genes and ERR171264.contigs.RAST.CDS.63 and ERR171264.contigs.RAST.CDS.2933 and ERR171264.contigs.RAST.CDS.3515

Boundary reactions, cytosol, leaves the system: 4-Hydroxy-benzyl alcohol; 5-deoxyribose; Hydroquinone; Biotin; teichuronic acid (GlcA + GalNac, 45 repeating unit).

Boundary reactions, cytosol, both ways: 4,5-dihydroxy-2,3-pentanedione; Produced biomass; Peptidoglycan polymer (n-1 subunits).

Boundary reactions, extracellular space, both ways: 1,5-Diaminopentane; meso-2,6-Diaminoheptanedioate; L-cysteate(1-); Acetate; Acetaldehyde; N-acetyl-D-glucosamine; Adenosylcobalamin; D-alanine; L-alanine; L-alanyl-L-aspartate; L-alanyl-L-glutamine; L-alanyl-L-glutamate; L-alanylglycine; L-alanyl-L-histidine; L-alanyl-L-leucine; L-alanyl-L-threonine; Allantoin; L-arabinose; Arabinotriose; Arbutin; L-arginine; Biotin; butanesulfonate; benzoate; Benzamide; calcium(2+); Cob(I)alamin; Cob(II)alamin; Cadmium; cellobiose; L-cysteinylglycine; Chloride; Carbon dioxide; Co2+; chromate; cytosine; Cu2+; Dextrin; 2-deoxy-D-ribose; Ethanolamine; ethanesulfonate; Ethanol; Fe2+; Fe3+; Ferrichrome; Formate; D-Fructose; D-Galactose; galactitol; D-Glucosamine; glycolaldehyde; D-glucose; L-glutamine; L-glutamate; Glycyl-L-asparagine; Glycyl-L-aspartate; glycine betaine; Glycerol; Glycerol 3-phosphate; Gly-Cys; Glycyl-L-glutamine; Glycyl-L-glutamate; Glycylleucine; Glycyl-L-methionine; Glycylphenylalanine; Glycylproline; Glycyl-L-tyrosine; proton; Hydrogen; Water; hexanesulfonate; Hg2+; Hypoxanthine; L-isoleucine; Isethionic acid; potassium; D-lactate; L-lactate; L-leucine; L-lysine; Maltose; Maltohexaose; maltotriose; D-Mannose; mannotriose (beta-1,4); D-Methionine; L-methionine; L-methionyl-L-alanine; L-methionine-R-sulfoxide; L-Methionine Sulfoxide; magnesium; Mn2+; D-Mannitol; Molybdate; 3-(n-Morpholino)Propanesulfonic Acid; Menaquinone 7; methanesulfonate; Sodium; Ammonium; Nitrate; O2; Ornithine; oxalate(2-); Lead; L-phenylalanine; Protoheme; hydrogenphosphate; Diphosphate; L-proline; Putrescine; D-ribose; Riboflavin; Salicin; D-glucitol; L-serine; Siroheme; sulfate; Spermidine; Stachyose; Succinate; Sucrose; sulfoacetate; Taurine; Thiamin; Trehalose; L-tryptophan; thiosulfate(2-); L-tyrosine; uracil; L-valine; Xanthine; aldehydo-D-xylose; Zinc.